A KEGG organism pathway
Organism: Helicobacter pylori PeCan18 (Prokaryotes > Bacteria > Campylobacterota > Helicobacter)
Projected from a reference pathway through KEGG orthologs, so not all of it need apply to this organism.

Interactions and regulation (reference wiring, genes placed by orthology)
* Key: -> activation, -| inhibition, => induced expression, =| repressed expression, --- binding, -+- dissociation, ..> indirect effect, -/- lost interaction, ... state change.
* HPPC18_00350 [ureI] is linked to the complex of ureB + HPPC18_00365 [ureAB] via Urea
* Ammonia is linked to the complex of ureB + HPPC18_00365 [ureAB] (relation type not given)
* HPPC18_04350 [vacA] is linked to Cl- (relation type not given)

Genes
* ureB (HPPC18_00360): urease subunit beta [K01428; EC 3.5.1.5]
* HPPC18_00350: urease accessory protein UreI [K03191]
* HPPC18_02515: cag island protein, DNA transfer protein [K03196; EC 7.4.2.8]
* HPPC18_04970: VirB11 type IV secretion ATPase [K03196; EC 7.4.2.8]
* HPPC18_07500: putative type IV secretion system ATPase [K03196; EC 7.4.2.8]
* HPPC18_00845: collagenase [K08303; EC 3.4.-.-]
* HPPC18_04350: vacuolating cytotoxin [K11028]
* HPPC18_02485: cag pathogenicity island protein (cag1) [K12086]
* HPPC18_02490: cag island protein [K12087]
* HPPC18_02495: cag island protein [K12088]
* HPPC18_02500: cag pathogenicity island protein Gamma [K12089]
* HPPC18_02510: CAG pathogenicity island protein 5 [K12090]
* HPPC18_02520: cag island protein [K12091]
* HPPC18_02525: cag pathogenicity island protein Y VirB10-like protein [K12092]
* HPPC18_02530: cag pathogenicity island protein X [K12093]
* HPPC18_02535: cag pathogenicity island protein W [K12094]
* HPPC18_02540: cag pathogenicity island protein V [K12095]
* HPPC18_02545: cag pathogenicity island protein (cag11) [K12096]
* HPPC18_02550: CAG pathogenicity island protein T [K12097]
* HPPC18_02555: CAG pathogenicity island protein S [K12098]
* HPPC18_02560: cag island protein [K12101]
* HPPC18_02565: cag pathogenicity island protein CagN [K12102]
* HPPC18_02570: cag pathogenicity island protein CagL [K12103]
* HPPC18_02575: cag pathogenicity island protein CagI [K12104]
* HPPC18_02580: cag island protein [K12105]
* HPPC18_02590: cag pathogenicity island protein CagG [K12106]
* HPPC18_02595: cag pathogenicity island protein CagF [K12107]
* HPPC18_02600: cag pathogenicity island protein CagE [K12108; EC 7.4.2.8]
* HPPC18_02605: cag pathogenicity island protein CagD [K12109]
* HPPC18_02610: cag pathogenicity island protein CagC [K12110]
* HPPC18_00365: urease subunit alpha [K14048; EC 3.5.1.5]
* HPPC18_00035: outer membrane protein HopZ [K15845]

This pathway is Epithelial cell signaling in Helicobacter pylori infection - Helicobacter pylori PeCan18.
KEGG pathway hca05120
Class: Human Diseases > Infectious disease: bacterial
